AGORA2 Staphylococcus aureus M0978: Pyruvate metabolism
Organism: Staphylococcus aureus M0978
22 reactions and 26 genes.

reaction | equation | compartment | EC | gene rule | PMID
aldehyde dehydrogenase (aminoacetaldehyde, nad[c]) | Aminoacetaldehyde + Water + Nicotinamide adenine dinucleotide <=> Glycine + 2 proton + Nicotinamide adenine dinucleotide - reduced | cytosol | 1.2.1.3 | WUO_RS11875 or WUO_RS12770 | -
acetoin dehydrogenase | (R)-Acetoin + Nicotinamide adenine dinucleotide => Diacetyl + proton + Nicotinamide adenine dinucleotide - reduced | cytosol | 1.1.1.5 | WUO_RS16010 | -
2-Oxogluterate synthase | Carbon dioxide + Nicotinamide adenine dinucleotide - reduced + Succinyl-CoA => 2-Oxoglutarate + Coenzyme A + Nicotinamide adenine dinucleotide | cytosol | 1.2.4.2, 1.8.1.4, 2.3.1.61 | WUO_RS08920 or WUO_RS08915 | -
alcohol dehydrogenase (glycerol) | D-Glyceraldehyde + proton + Nicotinamide adenine dinucleotide - reduced <=> Glycerol + Nicotinamide adenine dinucleotide | cytosol | 1.1.1.1 | WUO_RS16120 or WUO_RS04755 | -
Dihydroxyacetone phosphotransferase | glycerone + Phosphoenolpyruvate => Dihydroxyacetone phosphate + Pyruvate | cytosol | 2.7.1.121 | WUO_RS04980 or WUO_RS04980 or WUO_RS04975 or WUO_RS04970 | -
D-Lactate Dehydrogenase | D-lactate + Nicotinamide adenine dinucleotide <=> proton + Nicotinamide adenine dinucleotide - reduced + Pyruvate | cytosol | 1.1.1.28 | WUO_RS14725 or WUO_RS14905 | -
pyruvate formate lyase | Coenzyme A + Pyruvate => Acetyl-CoA + Formate | cytosol | 2.3.1.54 | WUO_RS16500 or WUO_RS16505 | -
acetaldehyde dehydrogenase (acetylating) | Acetaldehyde + Coenzyme A + Nicotinamide adenine dinucleotide <=> Acetyl-CoA + proton + Nicotinamide adenine dinucleotide - reduced | cytosol | 1.2.1.10 | WUO_RS16120 | -
Acetyl-CoA:carbon-dioxide ligase (ADP-forming) | Acetyl-CoA + Carboxybiotin-carboxyl-carrier protein => Holocarboxylase (biotin covalent bound to Lys residue of apoC) + Malonyl-CoA | cytosol | 6.4.1.2 | WUO_RS10615 and WUO_RS10620 | -
phosphotransacetylase | Acetyl-CoA + hydrogenphosphate <=> Acetyl phosphate + Coenzyme A | cytosol | 2.3.1.8 | WUO_RS04670 | -
acetate kinase | Acetate + ATP <=> Acetyl phosphate + ADP | cytosol | 2.7.2.1 | WUO_RS10670 | -
acylphosphatase (2) | Acetyl phosphate + Water => Acetate + proton + hydrogenphosphate | cytosol | 3.6.1.7 | WUO_RS08875 | -
pyruvate oxidase | Water + Pyruvate + Ubiquinone-8 => Acetate + Carbon dioxide + Ubiquinol-8 | cytosol | 1.2.2.2 | WUO_RS14805 or WUO_RS14805 | -
pyruvate decarboxylase | proton + Pyruvate => Acetaldehyde + Carbon dioxide | cytosol | 4.1.1.1 | WUO_RS16315 | -
Hydroxyacylglutathione Hydrolase | Water + (R)-S-lactoylglutathionate(1-) => Reduced glutathione + proton + D-lactate | cytosol | 3.1.2.6 | WUO_RS09870 | -
D-Lactate dehydrogenase irreversible | 2 Ferricytochrome c + D-lactate => 2 Ferrocytochrome C + 2 proton + Pyruvate | cytosol | 1.1.2.4, 1.1.2.5 | WUO_RS14905 or WUO_RS14725 | -
D-lactate dehydrogenase | D-lactate + Ubiquinone-8 => Pyruvate + Ubiquinol-8 | cytosol | 1.1.2.4 | WUO_RS14905 or WUO_RS14725 | -
Lactaldehyde Dehydrogenase | Water + (S)-lactaldehyde + Nicotinamide adenine dinucleotide => 2 proton + L-lactate + Nicotinamide adenine dinucleotide - reduced | cytosol | 1.2.1.22 | WUO_RS16215 | -
L-Lactate dehydrogenase, irreversible | 2 Ferricytochrome c + L-lactate => 2 Ferrocytochrome C + 2 proton + Pyruvate | cytosol | - | WUO_RS15120 or WUO_RS16575 | -
L-Lactate dehydrogenase (ubiquinone) | L-lactate + Ubiquinone-8 => Pyruvate + Ubiquinol-8 | cytosol | 1.1.2.3 | WUO_RS15120 or WUO_RS16575 | -
L-Lactate dehydrogenase (menaquinone) | L-lactate + Menaquinone 8 => Menaquinol 8 + Pyruvate | cytosol | 1.1.2.3 | WUO_RS16575 or WUO_RS15120 | -
Malic Enzyme (NADP) | L-malate + Nicotinamide adenine dinucleotide phosphate => Carbon dioxide + Nicotinamide adenine dinucleotide phosphate - reduced + Pyruvate | cytosol | 1.1.1.40 | WUO_RS10625 | -

Genes: WUO_RS11875, WUO_RS12770, WUO_RS16120, WUO_RS10615, WUO_RS10620, WUO_RS10670, WUO_RS16010, WUO_RS08875, WUO_RS08920, WUO_RS08915, WUO_RS04755, WUO_RS04980, WUO_RS04975, WUO_RS04970, WUO_RS14905, WUO_RS14725, WUO_RS09870, WUO_RS16215, WUO_RS15120, WUO_RS16575, WUO_RS10625, WUO_RS16500, WUO_RS16505, WUO_RS14805, WUO_RS04670, WUO_RS16315